AGORA2 Salmonella enterica subsp enterica serovar Enteritidis str CDC 2010K 0956: Lipopolysaccharide biosynthesis
Organism: Salmonella enterica subsp enterica serovar Enteritidis str CDC 2010K 0956
30 reactions and 24 genes.

1. 3-deoxy-D-manno-octulosonic-acid 8-phosphate synthease, reversible, EC 2.5.1.55
   D-Arabinose 5-phosphate + H2O + Phosphoenolpyruvate <=> 3-Deoxy-D-manno-octulosonate 8-phosphate + phosphate  (cytosol)
   Genes: SEEE0956_RS30980

2. 3-deoxy-manno-octulosonate-8-phosphatase, EC 3.1.3.45
   H2O + 3-Deoxy-D-manno-octulosonate 8-phosphate => 3-Deoxy-D-manno-2-octulosonate + phosphate  (cytosol)
   Genes: SEEE0956_RS29670

3. 3-deoxy-manno-octulosonate cytidylyltransferase, EC 2.7.7.38
   CTP + 3-Deoxy-D-manno-2-octulosonate => CMP-3-deoxy-D-manno-octulosonate + Diphosphate  (cytosol)
   Genes: SEEE0956_RS34610

4. 3-deoxy-D-manno-octulosonic acid transferase, EC 2.4.99.13
   CMP-3-deoxy-D-manno-octulosonate + KDO-lipid IV(A) <=> CMP + H+ + KDO(2)-lipid IV(A)  (cytosol)

5. Endotoxin Synthesis (lauroyl transferase), EC 2.3.1.-
   Dodecanoyl-ACP (n-C12:0ACP) + KDO(2)-lipid IV(A) => acyl carrier protein + KDO(2)-lipid IV(A) with laurate  (cytosol)
   Genes: SEEE0956_RS39265 or SEEE0956_RS31665 or SEEE0956_RS26180

6. Endotoxin Synthesis (myristoyl transferase), EC 2.3.1.-
   KDO(2)-lipid IV(A) with laurate + Myristoyl-ACP (n-C14:0ACP) => acyl carrier protein + KDO(2)-lipid (A)  (cytosol)

7. heptosyltransferase I (LPS core synthesis), EC 2.4.1.-
   ADP-L-glycero-D-manno-heptose + KDO(2)-lipid (A) => ADP + H+ + heptosyl-kdo2-lipidA  (cytosol)
   Genes: SEEE0956_RS36055

8. heptosyltransferase II (LPS core synthesis), EC 2.4.1.-
   ADP-L-glycero-D-manno-heptose + heptosyl-kdo2-lipidA => ADP + H+ + heptosyl-heptosyl-kdo2-lipidA  (cytosol)
   Genes: SEEE0956_RS36050

9. LPS heptose kinase I (LPS core synthesis), EC 2.7.1.166
   ATP + heptosyl-heptosyl-kdo2-lipidA => ADP + H+ + phospho-heptosyl-heptosyl-kdo2-lipidA  (cytosol)
   Genes: SEEE0956_RS36100

10. heptosyltransferase III (LPS core synthesis), EC 2.4.1.-
   ADP-L-glycero-D-manno-heptose + phospho-heptosyl-heptosyl-kdo2-lipidA => ADP + H+ + heptosyl-phospho-heptosyl-heptosyl-kdo2-lipidA  (cytosol)
   Genes: SEEE0956_RS36110

11. LPS heptose kinase II (LPS core synthesis), EC 2.7.1.167
   ATP + heptosyl-phospho-heptosyl-heptosyl-kdo2-lipidA => ADP + H+ + phospho-heptosyl-phospho-heptosyl-heptosyl-kdo2-lipidA  (cytosol)
   Genes: SEEE0956_RS36075

12. 3-deoxy-D-manno-octulosonic acid transferase III (LPS core biosynthesis), EC 2.4.99.12
   CMP-3-deoxy-D-manno-octulosonate + phospho-heptosyl-phospho-heptosyl-heptosyl-kdo2-lipidA => CMP + H+ + kdo-phospho-heptosyl-phospho-heptosyl-heptosyl-kdo2-lipidA  (cytosol)
   Genes: SEEE0956_RS36070

13. rhamnosyltransferase I (LPS core biosynthesis), EC 2.4.1.-
   dTDP-L-rhamnose + kdo-phospho-heptosyl-phospho-heptosyl-heptosyl-kdo2-lipidA => dTDP + H+ + inner core oligosaccharide lipid A (E coli)  (cytosol)

14. glucosyltransferase I (LPS core synthesis), EC 2.4.1.-
   inner core oligosaccharide lipid A (E coli) + UDPglucose => glucosyl-inner core oligosaccharide lipid A + H+ + UDP  (cytosol)
   Genes: SEEE0956_RS36105

15. galactosyltransferase I (LPS core synthesis), EC 2.4.1.-
   glucosyl-inner core oligosaccharide lipid A + UDPglucose => galactosyl-glucosyl-inner core oligosaccharide lipid A + H+ + UDP  (cytosol)
   Genes: SEEE0956_RS36090

16. glucosyltransferase II (LPS core synthesis), EC 2.4.1.-
   galactosyl-glucosyl-inner core oligosaccharide lipid A + UDPglucose => glucosyl-galactosyl-glucosyl-inner core oligosaccharide lipid A + H+ + UDP  (cytosol)
   Genes: SEEE0956_RS48880

17. glucosyltransferase III (LPS core synthesis), EC 2.4.1.-
   glucosyl-galactosyl-glucosyl-inner core oligosaccharide lipid A + UDPglucose => glucosyl-glucosyl-galactosyl-glucosyl-inner core oligosaccharide lipid A + H+ + UDP  (cytosol)

18. heptosyltransferase IV (LPS core synthesis), EC 2.4.1.56
   ADP-L-glycero-D-manno-heptose + glucosyl-glucosyl-galactosyl-glucosyl-inner core oligosaccharide lipid A => ADP + core oligosaccharide lipid A + H+  (cytosol)
   Genes: SEEE0956_RS36065

19. 3-deoxy-D-manno-octulosonic acid transferase, EC 2.4.99.12
   CMP-3-deoxy-D-manno-octulosonate + 2,3,23-Tetrakis(beta-hydroxymyristoyl)-D-glucosaminyl-1,6-beta-D-glucosamine 1,4-bisphosphate => CMP + H+ + KDO-lipid IV(A)  (cytosol)

20. sedoheptulose 7-phosphate isomerase (reversible), EC 5.3.1.-
   Sedoheptulose 7-phosphate <=> D-Glycero-D-manno-heptose 7-phosphate  (cytosol)

21. D-glycero-D-manno-heptose 7-phosphate kinase, EC 2.7.1.167, 2.7.7.70
   ATP + D-Glycero-D-manno-heptose 7-phosphate => ADP + D-Glycero-D-manno-heptose 1,7-bisphosphate + H+  (cytosol)

22. D-glycero-D-manno-heptose 1,7-bisphosphate phosphatase, EC 3.1.3.82, 3.1.3.83
   D-Glycero-D-manno-heptose 1,7-bisphosphate + H2O => D-Glycero-D-manno-heptose 1-phosphate + phosphate  (cytosol)
   Genes: SEEE0956_RS45450

23. D-glycero-D-manno-hepose 1-phosphate adenyltransferase, EC 2.7.1.167, 2.7.7.70
   ATP + D-Glycero-D-manno-heptose 1-phosphate + H+ => ADP-D-glycero-D-manno-heptose + Diphosphate  (cytosol)

24. ADP-D-glycero-D-manno-heptose epimerase, EC 5.1.3.20
   ADP-D-glycero-D-manno-heptose => ADP-L-glycero-D-manno-heptose  (cytosol)
   Genes: SEEE0956_RS36045

25. dTDP-4-dehydrorhamnose reductase, reversible, EC 1.1.1.133
   dTDP-4-dehydro-6-deoxy-L-mannose(2-) + H+ + NADPH <=> dTDP-L-rhamnose + NADP+  (cytosol)
   Genes: SEEE0956_RS44545

26. UDP-3-O-acetylglucosamine deacetylase, EC 3.5.1.108
   H2O + UDP-3-O-(3-hydroxytetradecanoyl)-N-acetylglucosamine => Acetate + UDP-3-O-(3-hydroxytetradecanoyl)-D-glucosamine  (cytosol)
   Genes: SEEE0956_RS46040

27. UDP-3-O-(3-hydroxymyristoyl)glucosamine acyltransferase, EC 2.3.1.191
   (R)-3-Hydroxytetradecanoyl-[acyl-carrier protein] + UDP-3-O-(3-hydroxytetradecanoyl)-D-glucosamine => acyl carrier protein + H+ + UDP-2,3-bis(3-hydroxytetradecanoyl)glucosamine  (cytosol)
   Genes: SEEE0956_RS45560

28. Lipid A disaccaride synthase, EC 2.4.1.182
   2,3-Bis(3-hydroxytetradecanoyl)-beta-D-glucosaminyl 1-phosphate + UDP-2,3-bis(3-hydroxytetradecanoyl)glucosamine => H+ + Lipid A Disaccharide + UDP  (cytosol)
   Genes: SEEE0956_RS45545

29. Tetraacyldisaccharide 4kinase, EC 2.7.1.130
   ATP + Lipid A Disaccharide => ADP + H+ + 2,3,23-Tetrakis(beta-hydroxymyristoyl)-D-glucosaminyl-1,6-beta-D-glucosamine 1,4-bisphosphate  (cytosol)
   Genes: SEEE0956_RS34625

30. UDP-sugar hydrolase, EC 3.6.1.45
   H2O + UDP-2,3-bis(3-hydroxytetradecanoyl)glucosamine => 2 H+ + 2,3-Bis(3-hydroxytetradecanoyl)-beta-D-glucosaminyl 1-phosphate + UMP  (cytosol)
   Genes: SEEE0956_RS43520